A KEGG organism pathway
Organism: Cutibacterium acnes hdn-1 (Prokaryotes > Bacteria > Actinomycetota > Cutibacterium)
The steps and any description are KEGG's general ones. This genome's genes are matched to them by orthology.
Only part of this genome's gene assignments is listed here.

[Reaction sequence 1 (genes listed for only part of it)]
1. Triacylglycerol => 1,2-Diacyl-sn-glycerol. Triacylglycerol + H2O <=> 1,2-Diacyl-sn-glycerol + Fatty acid (R02250, EC 3.1.1.3). Catalysed by triacylglycerol lipase: TIA1EST1_10300.
2. 1,2-Diacyl-sn-glycerol => 1-Acylglycerol. 1,2-Diacyl-sn-glycerol + H2O <=> 1-Acylglycerol + Fatty acid (R02687, EC 3.1.1.3). Catalysed by triacylglycerol lipase: TIA1EST1_10300.
3. 1-Acylglycerol => Glycerol. Reaction R01351.

[Further reactions]
* 1-Acyl-sn-glycerol 3-phosphate => Phosphatidate. Phosphatidate + CoA <=> 1-Acyl-sn-glycerol 3-phosphate + Acyl-CoA (R02241, EC 2.3.1.51). Catalysed by 1-acyl-sn-glycerol-3-phosphate acyltransferase: TIA1EST1_03665, TIA1EST1_06780, TIA1EST1_11035.
* sn-Glycerol 3-phosphate => Glycerol. sn-Glycerol 3-phosphate + H2O <=> Glycerol + Orthophosphate (R00841, EC 3.1.3.21). Catalysed by glycerol-1-phosphatase: TIA1EST1_06985.
* Glycerol => sn-Glycerol 3-phosphate. ATP + Glycerol <=> ADP + sn-Glycerol 3-phosphate (R00847, EC 2.7.1.30). Catalysed by glycerol kinase: glpK (TIA1EST1_11365).
* Glycerone => Glycerone phosphate. Phosphoenolpyruvate + Glycerone <=> Pyruvate + Glycerone phosphate (R01012, EC 2.7.1.121). Catalysed by phosphoenolpyruvate---glycerone phosphotransferase subunit DhaK: TIA1EST1_09600; phosphoenolpyruvate---glycerone phosphotransferase subunit DhaL: TIA1EST1_09605; phosphoenolpyruvate---glycerone phosphotransferase subunit DhaM: TIA1EST1_09610.
* D-Glycerate => 2-Phospho-D-glycerate. D-Glycerate + ATP <=> 2-Phospho-D-glycerate + ADP (R08572, EC 2.7.1.165). Catalysed by glycerate 2-kinase: TIA1EST1_11340.
* Glycerol <=> D-Glyceraldehyde. Glycerol + NADP+ <=> D-Glyceraldehyde + NADPH + H+ (R01041, EC 1.1.1.2). Catalysed by alcohol dehydrogenase (NADP+): TIA1EST1_05285.

This pathway is Glycerolipid metabolism - Cutibacterium acnes hdn-1.
KEGG pathway pacn00561
Class: Metabolism > Lipid metabolism
